One subsystem of GCA_001077535.2 (dienerlab/2026_strain_course), a genome-scale metabolic model of an organism or community that the file does not name: 4 reactions and 1 gene.

reaction | equation | compartment | EC | gene rule | PMID
L-Glutamine amidohydrolase | H2O + L-Glutamine => NH3 + L-Glutamate | cytosol | 3.5.1.38, 3.5.1.1 | CP011968_1_1492 | -
L-Asparagine amidohydrolase | H2O + L-Asparagine => NH3 + L-Aspartate | cytosol | 3.5.1.38, 3.5.1.1 | CP011968_1_1492 | -
L-Aspartate ammonia-lyase | L-Aspartate => NH3 + Fumarate | cytosol | 3.5.1.38, 3.5.1.1 | CP011968_1_1492 | -
D-Glutamine amidohydrolase | H2O + D-Glutamine => NH3 + D-Glutamate | cytosol | 3.5.1.38, 3.5.1.1 | CP011968_1_1492 | -

Subsystem: L-glutamine degradation I